KBase model GCF_000196675.1: Glycerophospholipid metabolism
Organism: Pseudonocardia benzenivorans CB1190
83 reactions and 16 genes.
The model file names no subsystems; reactions are grouped by the subsystem or pathway that their identifiers have in BiGG, VMH, KEGG or MetaCyc, so a group may be only a fragment of its pathway.

reaction | equation | compartment | EC | gene rule | PMID
rxn08807_c0: Lysophospholipase L1 (2-acylglycerophosphoethanolamine, n-C16:1) (periplasm) | H2O + 1-Acyl-sn-glycero-3-phosphoethanolamine hexadec-9-enoyl ⇌ H+ + Glycerophosphoethanolamine + hexadecenoate | cytosol | 3.1.1.5 | PSED_RS22085 | -
rxn08838_c0: Lysophospholipase L2 (2-acylglycerophosphoethanolamine, n-C12:0) | H2O + 2-Acyl-sn-glycero-3-phosphoethanolamine dodecanoyl ⇌ H+ + Glycerophosphoethanolamine + ddca | cytosol | 3.1.1.5 | PSED_RS22085 | -
rxn08809_c0: Lysophospholipase L1 (2-acylglycerophosphoethanolamine, n-C18:1) (periplasm) | H2O + L-2-Lysophosphatidylethanolamine ⇌ H+ + Glycerophosphoethanolamine + octadecenoate | cytosol | 3.1.1.5 | PSED_RS22085 | -
rxn08841_c0: Lysophospholipase L2 (2-acylglycerophosphoethanolamine, n-C16:0) | H2O + 2-Acyl-sn-glycero-3-phosphoethanolamine (n-C16:0) ⇌ H+ + Palmitate + Glycerophosphoethanolamine | cytosol | 3.1.1.5 | PSED_RS22085 | -
rxn08799_c0: Lysophospholipase L1 (2-acylglycerophosphotidate, n-C16:0) (periplasm) | H2O + 1-hexadecanoyl-sn-glycerol 3-phosphate ⇌ 2 H+ + Glycerol-3-phosphate + Palmitate | cytosol | 3.1.1.5 | PSED_RS22085 | -
rxn08817_c0: Lysophospholipase L2 (2-acylglycerophosphotidate, n-C12:0) | H2O + 2-dodecanoyl-sn-glycerol 3-phosphate ⇌ 2 H+ + Glycerol-3-phosphate + ddca | cytosol | 3.1.1.5 | PSED_RS22085 | -
rxn08796_c0: Lysophospholipase L1 (2-acylglycerophosphotidate, n-C12:0) (periplasm) | H2O + 1-dodecanoyl-sn-glycerol 3-phosphate ⇌ H+ + Glycerol-3-phosphate + ddca | cytosol | 3.1.1.5 | PSED_RS22085 | -
rxn08823_c0: Lysophospholipase L2 (2-acylglycerophosphotidate, n-C18:1) | H2O + 2-octadec-11-enoyl-sn-glycerol 3-phosphate ⇌ 2 H+ + Glycerol-3-phosphate + octadecenoate | cytosol | 3.1.1.5 | PSED_RS22085 | -
rxn08802_c0: Lysophospholipase L1 (2-acylglycerophosphotidate, n-C18:1) (periplasm) | H2O + 1-octadec-11-enoyl-sn-glycerol 3-phosphate ⇌ 2 H+ + Glycerol-3-phosphate + octadecenoate | cytosol | 3.1.1.5 | PSED_RS22085 | -
rxn00612_c0: sn-Glycerol-3-phosphate:NADP+ 2-oxidoreductase | NADP + Glycerol-3-phosphate ⇌ NADPH + H+ + Glycerone-phosphate | cytosol | 1.1.1.94 | PSED_RS09225 | -
rxn00611_c0: sn-Glycerol-3-phosphate:NAD+ 2-oxidoreductase | NAD + Glycerol-3-phosphate ⇌ NADH + H+ + Glycerone-phosphate | cytosol | 1.1.1.8, 1.1.1.94 | PSED_RS09225 | -
rxn09111_c0: Phosphatidylglycerol synthase (n-C16:0) | Glycerol-3-phosphate + CDP-1,2-dihexadecanoylglycerol ⇌ CMP + Phosphatidylglycerophosphate dihexadecanoyl | cytosol | 2.7.8.5 | PSED_RS18030 and PSED_RS23065 and PSED_RS15790 | -
rxn09114_c0: Phosphatidylglycerol synthase (n-C18:1) | Glycerol-3-phosphate + CDP-1,2-dioctadec-11-enoylglycerol ⇌ CMP + Phosphatidylglycerophosphate dioctadec-11-enoyl | cytosol | 2.7.8.5 | PSED_RS18030 and PSED_RS23065 and PSED_RS15790 | -
rxn08822_c0: Lysophospholipase L2 (2-acylglycerophosphotidate, n-C18:0) | H2O + 2-octadecanoyl-sn-glycerol 3-phosphate ⇌ 2 H+ + Glycerol-3-phosphate + ocdca | cytosol | 3.1.1.5 | PSED_RS22085 | -
rxn08801_c0: Lysophospholipase L1 (2-acylglycerophosphotidate, n-C18:0) (periplasm) | H2O + 1-octadecanoyl-sn-glycerol 3-phosphate ⇌ H+ + Glycerol-3-phosphate + ocdca | cytosol | 3.1.1.5 | PSED_RS22085 | -
rxn08821_c0: Lysophospholipase L2 (2-acylglycerophosphotidate, n-C16:1) | H2O + 2-hexadec-9-enoyl-sn-glycerol 3-phosphate ⇌ 2 H+ + Glycerol-3-phosphate + hexadecenoate | cytosol | 3.1.1.5 | PSED_RS22085 | -
rxn09113_c0: Phosphatidylglycerol synthase (n-C18:0) | Glycerol-3-phosphate + CDP-1,2-dioctadecanoylglycerol ⇌ CMP + Phosphatidylglycerophosphate dioctadecanoyl | cytosol | 2.7.8.5 | PSED_RS18030 and PSED_RS23065 and PSED_RS15790 | -
rxn09106_c0: phosphatidylglycerol phosphate phosphatase (n-C18:0) | H2O + Phosphatidylglycerophosphate dioctadecanoyl → Phosphate + H+ + Phosphatidylglycerol dioctadecanoyl | cytosol | 3.1.3.27 | - | -
rxn08820_c0: Lysophospholipase L2 (2-acylglycerophosphotidate, n-C16:0) | H2O + 2-hexadecanoyl-sn-glycerol 3-phosphate ⇌ 2 H+ + Glycerol-3-phosphate + Palmitate | cytosol | 3.1.1.5 | PSED_RS22085 | -
rxn09110_c0: Phosphatidylglycerol synthase (n-C14:1) | Glycerol-3-phosphate + CDP-1,2-ditetradec-7-enoylglycerol ⇌ CMP + Phosphatidylglycerophosphate ditetradec-7-enoyl | cytosol | 2.7.8.5 | PSED_RS18030 and PSED_RS23065 and PSED_RS15790 | -
rxn08818_c0: Lysophospholipase L2 (2-acylglycerophosphotidate, n-C14:0) | H2O + 2-tetradecanoyl-sn-glycerol 3-phosphate ⇌ 2 H+ + Glycerol-3-phosphate + Myristic acid | cytosol | 3.1.1.5 | PSED_RS22085 | -
rxn09109_c0: Phosphatidylglycerol synthase (n-C14:0) | Glycerol-3-phosphate + CDP-1,2-ditetradecanoylglycerol ⇌ CMP + Phosphatidylglycerophosphate ditetradecanoyl | cytosol | 2.7.8.5 | PSED_RS18030 and PSED_RS23065 and PSED_RS15790 | -
rxn08800_c0: Lysophospholipase L1 (2-acylglycerophosphotidate, n-C16:1) (periplasm) | H2O + 1-hexadec-9-enoyl-sn-glycerol 3-phosphate ⇌ 2 H+ + Glycerol-3-phosphate + hexadecenoate | cytosol | 3.1.1.5 | PSED_RS22085 | -
rxn08797_c0: Lysophospholipase L1 (2-acylglycerophosphotidate, n-C14:0) (periplasm) | H2O + 1-tetradecanoyl-sn-glycerol 3-phosphate ⇌ H+ + Glycerol-3-phosphate + Myristic acid | cytosol | 3.1.1.5 | PSED_RS22085 | -
rxn09108_c0: Phosphatidylglycerol synthase (n-C12:0) | Glycerol-3-phosphate + CDP-1,2-didodecanoylglycerol ⇌ CMP + Phosphatidylglycerophosphate didodecanoyl | cytosol | 2.7.8.5 | PSED_RS18030 and PSED_RS23065 and PSED_RS15790 | -
rxn09112_c0: Phosphatidylglycerol synthase (n-C16:1) | Glycerol-3-phosphate + CDP-1,2-dihexadec-9-enoylglycerol ⇌ CMP + Phosphatidylglycerophosphate dihexadec-9-enoyl | cytosol | 2.7.8.5 | PSED_RS18030 and PSED_RS23065 and PSED_RS15790 | -
rxn08839_c0: Lysophospholipase L2 (2-acylglycerophosphoethanolamine, n-C14:0) | H2O + 2-Acyl-sn-glycero-3-phosphoethanolamine tetradecanoyl ⇌ H+ + Glycerophosphoethanolamine + Myristic acid | cytosol | 3.1.1.5 | PSED_RS22085 | -
rxn08844_c0: Lysophospholipase L2 (2-acylglycerophosphoethanolamine, n-C18:1) | H2O + 2-Acyl-sn-glycero-3-phosphoethanolamine octadec-11-enoyl ⇌ H+ + Glycerophosphoethanolamine + octadecenoate | cytosol | 3.1.1.5 | PSED_RS22085 | -
rxn08843_c0: Lysophospholipase L2 (2-acylglycerophosphoethanolamine, n-C18:0) | H2O + 2-Acyl-sn-glycero-3-phosphoethanolamine (n-C18:0) ⇌ H+ + Glycerophosphoethanolamine + ocdca | cytosol | 3.1.1.5 | PSED_RS22085 | -
rxn08804_c0: Lysophospholipase L1 (2-acylglycerophosphoethanolamine, n-C14:0) (periplasm) | H2O + 1-Acyl-sn-glycero-3-phosphoethanolamine tetradecanoyl ⇌ H+ + Glycerophosphoethanolamine + Myristic acid | cytosol | 3.1.1.5 | PSED_RS22085 | -
rxn08803_c0: Lysophospholipase L1 (2-acylglycerophosphoethanolamine, n-C12:0) (periplasm) | H2O + 1-Acyl-sn-glycero-3-phosphoethanolamine dodecanoyl ⇌ H+ + Glycerophosphoethanolamine + ddca | cytosol | 3.1.1.5 | PSED_RS22085 | -
rxn01073_c0: sn-Glycero-3-phosphoethanolamine glycerophosphohydrolase | H2O + Glycerophosphoethanolamine → H+ + Glycerol-3-phosphate + Aminoethanol | cytosol | 3.1.4.2, 3.1.4.46 | PSED_RS02115 and PSED_RS16340 | -
rxn08806_c0: Lysophospholipase L1 (2-acylglycerophosphoethanolamine, n-C16:0) (periplasm) | H2O + 1-Acyl-sn-glycero-3-phosphoethanolamine hexadecanoyl ⇌ H+ + Palmitate + Glycerophosphoethanolamine | cytosol | 3.1.1.5 | PSED_RS22085 | -
rxn08813_c0: Lysophospholipase L1 (2-acylglycerophosphoglycerol, n-C16:0) (periplasm) | H2O + 1-Acyl-sn-glycero-3-phosphoglycerol hexadecanoyl ⇌ H+ + Palmitate + Glycerophosphoglycerol | cytosol | 3.1.1.5 | PSED_RS22085 | -
rxn08848_c0: Lysophospholipase L2 (2-acylglycerophosphoglycerol, n-C16:0) | H2O + 2-Acyl-sn-glycero-3-phosphoglycerol hexadecanoyl ⇌ H+ + Palmitate + Glycerophosphoglycerol | cytosol | 3.1.1.5 | PSED_RS22085 | -
rxn08669_c0: Glycerophosphodiester phosphodiesterase (Glycerophosphoglycerol) | H2O + Glycerophosphoglycerol → H+ + Glycerol-3-phosphate + Glycerol | cytosol | 3.1.4.46 | PSED_RS16340 and PSED_RS02115 | -
rxn08814_c0: Lysophospholipase L1 (2-acylglycerophosphoglycerol, n-C16:1) (periplasm) | H2O + 1-Acyl-sn-glycero-3-phosphoglycerol hexadec-9-enoyl ⇌ H+ + Glycerophosphoglycerol + hexadecenoate | cytosol | 3.1.1.5 | PSED_RS22085 | -
rxn08845_c0: Lysophospholipase L2 (2-acylglycerophosphoglycerol, n-C12:0) | H2O + 2-Acyl-sn-glycero-3-phosphoglycerol dodecanoyl ⇌ H+ + ddca + Glycerophosphoglycerol | cytosol | 3.1.1.5 | PSED_RS22085 | -
rxn08810_c0: Lysophospholipase L1 (2-acylglycerophosphoglycerol, n-C12:0) (periplasm) | H2O + 1-Acyl-sn-glycero-3-phosphoglycerol dodecanoyl ⇌ H+ + ddca + Glycerophosphoglycerol | cytosol | 3.1.1.5 | PSED_RS22085 | -
rxn08815_c0: Lysophospholipase L1 (2-acylglycerophosphoglycerol, n-C18:0) (periplasm) | H2O + 1-Acyl-sn-glycero-3-phosphoglycerol octadecanoyl ⇌ H+ + ocdca + Glycerophosphoglycerol | cytosol | 3.1.1.5 | PSED_RS22085 | -
rxn08850_c0: Lysophospholipase L2 (2-acylglycerophosphoglycerol, n-C18:0) | H2O + 2-Acyl-sn-glycero-3-phosphoglycerol octadecanoyl ⇌ H+ + ocdca + Glycerophosphoglycerol | cytosol | 3.1.1.5 | PSED_RS22085 | -
rxn08812_c0: Lysophospholipase L1 (2-acylglycerophosphoglycerol, n-C14:1) (periplasm) | H2O + 1-Acyl-sn-glycero-3-phosphoglycerol tetradec-7-enoyl ⇌ H+ + Glycerophosphoglycerol + tetradecenoate | cytosol | 3.1.1.5 | PSED_RS22085 | -
rxn08846_c0: Lysophospholipase L2 (2-acylglycerophosphoglycerol, n-C14:0) | H2O + 2-Acyl-sn-glycero-3-phosphoglycerol tetradecanoyl ⇌ H+ + Glycerophosphoglycerol + Myristic acid | cytosol | 3.1.1.5 | PSED_RS22085 | -
rxn08851_c0: Lysophospholipase L2 (2-acylglycerophosphoglycerol, n-C18:1) | H2O + 2-Acyl-sn-glycero-3-phosphoglycerol octadec-11-enoyl ⇌ H+ + Glycerophosphoglycerol + octadecenoate | cytosol | 3.1.1.5 | PSED_RS22085 | -
rxn08811_c0: Lysophospholipase L1 (2-acylglycerophosphoglycerol, n-C14:0) (periplasm) | H2O + 1-Acyl-sn-glycero-3-phosphoglycerol tetradecanoyl ⇌ H+ + Glycerophosphoglycerol + Myristic acid | cytosol | 3.1.1.5 | PSED_RS22085 | -
rxn08816_c0: Lysophospholipase L1 (2-acylglycerophosphoglycerol, n-C18:1) (periplasm) | H2O + 1-Acyl-sn-glycero-3-phosphoglycerol octadec-11-enoyl ⇌ H+ + Glycerophosphoglycerol + octadecenoate | cytosol | 3.1.1.5 | PSED_RS22085 | -
rxn08849_c0: Lysophospholipase L2 (2-acylglycerophosphoglycerol, n-C16:1) | H2O + 2-Acyl-sn-glycero-3-phosphoglycerol hexadec-9-enoyl ⇌ H+ + Glycerophosphoglycerol + hexadecenoate | cytosol | 3.1.1.5 | PSED_RS22085 | -
rxn08842_c0: Lysophospholipase L2 (2-acylglycerophosphoethanolamine, n-C16:1) | H2O + 2-Acyl-sn-glycero-3-phosphoethanolamine hexadec-9-enoyl ⇌ H+ + Glycerophosphoethanolamine + hexadecenoate | cytosol | 3.1.1.5 | PSED_RS22085 | -
rxn08805_c0: Lysophospholipase L1 (2-acylglycerophosphoethanolamine, n-C14:1) (periplasm) | H2O + 1-Acyl-sn-glycero-3-phosphoethanolamine tetradec-7-enoyl ⇌ H+ + Glycerophosphoethanolamine + tetradecenoate | cytosol | 3.1.1.5 | PSED_RS22085 | -
rxn08084_c0: 1-tetradecanoyl-sn-glycerol 3-phosphate O-acyltransferase (n-C14:0) | H+ + Myristoyl-ACP + 1-tetradecanoyl-sn-glycerol 3-phosphate → ACP + 1,2-ditetradecanoyl-sn-glycerol 3-phosphate | cytosol | 2.3.1.51 | PSED_RS08890 and PSED_RS23430 and PSED_RS13885 and PSED_RS32445 and PSED_RS09220 and PSED_RS18995 | -
rxn08307_c0: CDP-diacylglycerol synthetase (n-C14:0) | CTP + 1,2-ditetradecanoyl-sn-glycerol 3-phosphate ⇌ PPi + H+ + CDP-1,2-ditetradecanoylglycerol | cytosol | 2.7.7.41 | PSED_RS23570 | -
rxn09206_c0: Phosphatidylserine syntase (n-C14:0) | L-Serine + CDP-1,2-ditetradecanoylglycerol → CMP + 2 H+ + phosphatidylserine ditetradecanoyl | cytosol | 2.7.8.8 | PSED_RS28480 | -
rxn09198_c0: Phosphatidylserine decarboxylase (n-C14:0) | 2 H+ + phosphatidylserine ditetradecanoyl ⇌ CO2 + phosphatidylethanolamine ditetradecanoyl | cytosol | 4.1.1.65 | PSED_RS28485 | -
rxn08083_c0: 1-tetradecanoyl-sn-glycerol 3-phosphate O-acyltransferase (n-C12:0) | H+ + Dodecanoyl-ACP + 1-dodecanoyl-sn-glycerol 3-phosphate → ACP + 1,2-didodecanoyl-sn-glycerol 3-phosphate | cytosol | 2.3.1.51 | PSED_RS08890 and PSED_RS23430 and PSED_RS13885 and PSED_RS18995 and PSED_RS09220 and PSED_RS32445 | -
rxn08306_c0: CDP-diacylglycerol synthetase (n-C12:0) | CTP + 1,2-didodecanoyl-sn-glycerol 3-phosphate ⇌ PPi + H+ + CDP-1,2-didodecanoylglycerol | cytosol | 2.7.7.41 | PSED_RS23570 | -
rxn09205_c0: Phosphatidylserine syntase (n-C12:0) | L-Serine + CDP-1,2-didodecanoylglycerol → CMP + 2 H+ + phosphatidylserine didodecanoyl | cytosol | 2.7.8.8 | PSED_RS28480 | -
rxn09197_c0: Phosphatidylserine decarboxylase (n-C12:0) | 2 H+ + phosphatidylserine didodecanoyl ⇌ CO2 + phosphatidylethanolamine didodecanoyl | cytosol | 4.1.1.65 | PSED_RS28485 | -
rxn00758_c0: sn-Glycero-3-phosphocholine glycerophosphohydrolase | H2O + Glycerophosphocholine → H+ + Glycerol-3-phosphate + Choline | cytosol | 3.1.4.2, 3.1.4.46 | PSED_RS02115 and PSED_RS16340 | -
rxn08086_c0: 1-hexadecanoyl-sn-glycerol 3-phosphate O-acyltransferase (n-C16:0) | H+ + Palmitoyl-ACP + 1-hexadecanoyl-sn-glycerol 3-phosphate → ACP + 1,2-dihexadecanoyl-sn-glycerol 3-phosphate | cytosol | 2.3.1.51 | PSED_RS08890 and PSED_RS23430 and PSED_RS13885 and PSED_RS18995 and PSED_RS09220 and PSED_RS32445 | -
rxn08309_c0: CDP-diacylglycerol synthetase (n-C16:0) | CTP + 1,2-dihexadecanoyl-sn-glycerol 3-phosphate ⇌ PPi + H+ + CDP-1,2-dihexadecanoylglycerol | cytosol | 2.7.7.41 | PSED_RS23570 | -
rxn09208_c0: Phosphatidylserine syntase (n-C16:0) | L-Serine + CDP-1,2-dihexadecanoylglycerol → CMP + 2 H+ + phosphatidylserine dihexadecanoyl | cytosol | 2.7.8.8 | PSED_RS28480 | -
rxn09200_c0: Phosphatidylserine decarboxylase (n-C16:0) | 2 H+ + phosphatidylserine dihexadecanoyl ⇌ CO2 + phosphatidylethanolamine dihexadecanoyl | cytosol | 4.1.1.65 | PSED_RS28485 | -
rxn08798_c0: Lysophospholipase L1 (2-acylglycerophosphotidate, n-C14:1) (periplasm) | H2O + 1-tetradec-7-enoyl-sn-glycerol 3-phosphate → 2 H+ + Glycerol-3-phosphate + tetradecenoate | cytosol | 3.1.1.5 | PSED_RS22085 | -
rxn08085_c0: 1-tetradec-7-enoyl-sn-glycerol 3-phosphate O-acyltransferase (n-C14:1) | H+ + Tetradecenoyl-ACP + 1-tetradec-7-enoyl-sn-glycerol 3-phosphate → ACP + 1,2-ditetradec-7-enoyl-sn-glycerol 3-phosphate | cytosol | 2.3.1.51 | PSED_RS08890 and PSED_RS23430 and PSED_RS13885 and PSED_RS18995 and PSED_RS09220 and PSED_RS32445 | -
rxn08308_c0: CDP-diacylglycerol synthetase (n-C14:1) | CTP + 1,2-ditetradec-7-enoyl-sn-glycerol 3-phosphate ⇌ PPi + H+ + CDP-1,2-ditetradec-7-enoylglycerol | cytosol | 2.7.7.41 | PSED_RS23570 | -
rxn09207_c0: Phosphatidylserine syntase (n-C14:1) | L-Serine + CDP-1,2-ditetradec-7-enoylglycerol → CMP + 2 H+ + phosphatidylserine ditetradec-7-enoyl | cytosol | 2.7.8.8 | PSED_RS28480 | -
rxn09199_c0: Phosphatidylserine decarboxylase (n-C14:1) | 2 H+ + phosphatidylserine ditetradec-7-enoyl ⇌ CO2 + phosphatidylethanolamine ditetradec-7-enoyl | cytosol | 4.1.1.65 | PSED_RS28485 | -
rxn08847_c0: Lysophospholipase L2 (2-acylglycerophosphoglycerol, n-C14:1) | H2O + 2-Acyl-sn-glycero-3-phosphoglycerol tetradec-7-enoyl → H+ + Glycerophosphoglycerol + tetradecenoate | cytosol | 3.1.1.5 | PSED_RS22085 | -
rxn08089_c0: 1-octadec-7-enoyl-sn-glycerol 3-phosphate O-acyltransferase (n-C18:1) | H+ + Octadecenoyl-ACP + 1-octadec-11-enoyl-sn-glycerol 3-phosphate → ACP + 1,2-dioctadec-11-enoyl-sn-glycerol 3-phosphate | cytosol | 2.3.1.51 | PSED_RS08890 and PSED_RS23430 and PSED_RS13885 and PSED_RS32445 and PSED_RS09220 and PSED_RS18995 | -
rxn08312_c0: CDP-diacylglycerol synthetase (n-C18:1) | CTP + 1,2-dioctadec-11-enoyl-sn-glycerol 3-phosphate ⇌ PPi + H+ + CDP-1,2-dioctadec-11-enoylglycerol | cytosol | 2.7.7.41 | PSED_RS23570 | -
rxn09211_c0: Phosphatidylserine syntase (n-C18:1) | L-Serine + CDP-1,2-dioctadec-11-enoylglycerol → CMP + 2 H+ + phosphatidylserine dioctadec-11-enoyl | cytosol | 2.7.8.8 | PSED_RS28480 | -
rxn09203_c0: Phosphatidylserine decarboxylase (n-C18:1) | 2 H+ + phosphatidylserine dioctadec-11-enoyl ⇌ CO2 + phosphatidylethanolamine dioctadec-11-enoyl | cytosol | 4.1.1.65 | PSED_RS28485 | -
rxn08840_c0: Lysophospholipase L2 (2-acylglycerophosphoethanolamine, n-C14:1) | H2O + 2-Acyl-sn-glycero-3-phosphoethanolamine tetradec-7-enoyl → H+ + Glycerophosphoethanolamine + tetradecenoate | cytosol | 3.1.1.5 | PSED_RS22085 | -
rxn08088_c0: 1-octadecanoyl-sn-glycerol 3-phosphate O-acyltransferase (n-C18:0) | 2 H+ + Octadecanoyl-ACP + 1-octadecanoyl-sn-glycerol 3-phosphate → ACP + 1,2-dioctadecanoyl-sn-glycerol 3-phosphate | cytosol | 2.3.1.51 | PSED_RS08890 and PSED_RS23430 and PSED_RS13885 and PSED_RS18995 and PSED_RS09220 and PSED_RS32445 | -
rxn08311_c0: CDP-diacylglycerol synthetase (n-C18:0) | CTP + 1,2-dioctadecanoyl-sn-glycerol 3-phosphate ⇌ PPi + H+ + CDP-1,2-dioctadecanoylglycerol | cytosol | 2.7.7.41 | PSED_RS23570 | -
rxn09210_c0: Phosphatidylserine syntase (n-C18:0) | L-Serine + CDP-1,2-dioctadecanoylglycerol → CMP + 2 H+ + phosphatidylserine dioctadecanoyl | cytosol | 2.7.8.8 | PSED_RS28480 | -
rxn09202_c0: Phosphatidylserine decarboxylase (n-C18:0) | 2 H+ + phosphatidylserine dioctadecanoyl ⇌ CO2 + phosphatidylethanolamine dioctadecanoyl | cytosol | 4.1.1.65 | PSED_RS28485 | -
rxn08087_c0: 1-hexadec-7-enoyl-sn-glycerol 3-phosphate O-acyltransferase (n-C16:1) | H+ + Hexadecenoyl-ACP + 1-hexadec-9-enoyl-sn-glycerol 3-phosphate → ACP + 1,2-dihexadec-9-enoyl-sn-glycerol 3-phosphate | cytosol | 2.3.1.51 | PSED_RS08890 and PSED_RS23430 and PSED_RS13885 and PSED_RS18995 and PSED_RS09220 and PSED_RS32445 | -
rxn08310_c0: CDP-diacylglycerol synthetase (n-C16:1) | CTP + 1,2-dihexadec-9-enoyl-sn-glycerol 3-phosphate ⇌ PPi + H+ + CDP-1,2-dihexadec-9-enoylglycerol | cytosol | 2.7.7.41 | PSED_RS23570 | -
rxn09209_c0: Phosphatidylserine syntase (n-C16:1) | L-Serine + CDP-1,2-dihexadec-9-enoylglycerol → CMP + 2 H+ + phosphatidylserine dihexadec-9-enoyl | cytosol | 2.7.8.8 | PSED_RS28480 | -
rxn09201_c0: Phosphatidylserine decarboxylase (n-C16:1) | 2 H+ + phosphatidylserine dihexadec-9-enoyl ⇌ CO2 + phosphatidylethanolamine dihexadec-9enoyl | cytosol | 4.1.1.65 | PSED_RS28485 | -
rxn08808_c0: Lysophospholipase L1 (2-acylglycerophosphoethanolamine, n-C18:0) (periplasm) | H2O + H+ + L-2-Lysophosphatidylethanolamine → Glycerophosphoethanolamine + ocdca | cytosol | 3.1.1.5 | PSED_RS22085 | -
rxn08819_c0: Lysophospholipase L2 (2-acylglycerophosphotidate, n-C14:1) | H2O + 2-tetradec-7-enoyl-sn-glycerol 3-phosphate → 2 H+ + Glycerol-3-phosphate + tetradecenoate | cytosol | 3.1.1.5 | PSED_RS22085 | -